Results_151012_ethanol_0.25_iMM904_NADcorrected_1127_FTHFLm_YPEtoh_g_m_n_c (tlawrence3/Tasmanian-Devil): Tyrosine, Tryptophan, and Phenylalanine Metabolism
Organism: Saccharomyces cerevisiae S288C
9 reactions and 8 genes.
The model file names no subsystems; reactions are grouped by the subsystem or pathway that their identifiers have in BiGG, VMH, KEGG or MetaCyc, so a group may be only a fragment of its pathway.

1. Chorismate synthase, EC 4.2.3.5
   5 O 1 Carboxyvinyl 3 phosphoshikimate → chorismate  (cytosol)
   Genes: ARO2 [YGL148W]

2. Chorismate mutase, EC 5.4.99.5
   chorismate → Prephenate  (cytosol)
   Genes: ARO7 [YPR060C]

3. Prephenate dehydrogenase, EC 1.3.1.12
   Prephenate → 3 4 Hydroxyphenyl pyruvate + CO2  (cytosol)

4. Tyrosine transaminase  irreversible, EC 2.6.1.1, 2.6.1.5, 2.6.1.57
   3 4 Hydroxyphenyl pyruvate + L_Glutamate → 2_Oxoglutarate + L_Tyrosine  (cytosol)
   Genes: ARO8 [YGL202W] or ARO9 [YHR137W] or AAT2 [YLR027C]

5. 3-deoxy-D-arabino-heptulosonate 7-phosphate synthetase, EC 2.5.1.54
   D Erythrose 4 phosphate + Phosphoenolpyruvate → 2 Dehydro 3 deoxy D arabino heptonate 7 phosphate  (cytosol)
   Genes: ARO4 [YBR249C] or ARO3 [YDR035W]

6. 3-dehydroquinate synthase, EC 4.2.3.4
   2 Dehydro 3 deoxy D arabino heptonate 7 phosphate → 3_Dehydroquinate  (cytosol)
   Genes: ARO1 [YDR127W]

7. 3-dehydroquinate dehydratase, irreversible, EC 4.2.1.10
   3_Dehydroquinate → 3_Dehydroshikimate  (cytosol)
   Genes: ARO1 [YDR127W]

8. Diamine transaminase, EC 2.3.1.57
   Acetyl_CoA + Spermine → N1_Acetylspermine + Coenzyme_A  (cytosol)

9. Shikimate kinase, EC 2.7.1.71
   Shikimate → Shikimate 5 phosphate  (cytosol)
   Genes: ARO1 [YDR127W]